# Phospholipid Biosynthesis (SMP0467018)

Organism: Prevotella salivae DSM 15606
Category: Metabolite Pathway / Metabolic
Propagated by homology from SMP0001017

## Description
Phospholipids are membrane components in E. coli. The major phospholipids of E. coli are phosphatidylethanolamine, phosphatidylglycerol, and cardiolipin. All phospholipids contain sn-glycerol-3-phosphate esterified with fatty acids at the sn-1 and sn-2 positions. The reaction starts from a glycerone phosphate (dihydroxyacetone phosphate) produced in glycolysis. The glycerone phosphate is transformed into an sn-glycerol 3-phosphate (glycerol 3 phosphate) by NADPH-driven glycerol-3-phosphate dehydrogenase. sn-Glycerol 3-phosphate is transformed to a 1-acyl-sn-glycerol 3-phosphate (lysophosphatidic acid). This can be achieved by an sn-glycerol-3-phosphate acyltransferase that interacts either with a long-chain acyl-CoA or with an acyl-[acp]. The 1-acyl-sn-glycerol 3-phosphate is transformed into a 1,2-diacyl-sn-glycerol 3-phosphate (phosphatidic acid) through a 1-acylglycerol-3-phosphate O-acyltransferase. This compound is then converted into a CPD-diacylglycerol through a CTP phosphatidate cytididyltransferase. CPD-diacylglycerol can be transformed either into an L-1-phosphatidylserine or an L-1-phosphatidylglycerol-phosphate through a phosphatidylserine synthase or a phosphatidylglycerophosphate synthase, respectively. The L-1-phosphatidylserine transforms into L-1-phosphatidylethanolamine through a phosphatidylserine decarboxylase. On the other hand, L-1-phosphatidylglycerol-phosphate gets transformed into an L-1-phosphatidyl-glycerol through a phosphatidylglycerophosphatase. These 2 products combine to produce a cardiolipin and an ethanolamine. The L-1 phosphatidyl-glycerol can also interact with cardiolipin synthase resulting in a glycerol and a cardiolipin.